Metabolic pathways - Bradyrhizobium brasilense 5G1B (part 3 of 10)
KEGG pathway baut01100
Organism: Bradyrhizobium brasilense 5G1B (Prokaryotes > Bacteria > Alphaproteobacteria > Bradyrhizobium)
Projected from a reference pathway through KEGG orthologs, so not all of it need apply to this organism.

Glyoxylate cycle (module M00012, complete in this genome):
5) Acetyl-CoA + Glyoxylate <=> (S)-Malate. (S)-Malate + CoA <=> Acetyl-CoA + H2O + Glyoxylate (R00472, EC 2.3.3.9). Catalysed by malate synthase: QA635_37940. Alternatively: L-Malyl-CoA <=> Acetyl-CoA + Glyoxylate (R00473, EC 4.1.3.24). Catalysed by malyl-CoA/(S)-citramalyl-CoA lyase: QA635_20755. Then: L-Malyl-CoA + H2O <=> (S)-Malate + CoA (R10612). No gene is listed for this reaction.
6) (S)-Malate <=> Oxaloacetate. Reaction R00342 (mdh), as in step 10 of module M00009.

NAD biosynthesis, aspartate => quinolinate => NAD (module M00115, complete in this genome):
1) L-Aspartate <=> Iminoaspartate. L-Aspartate + Oxygen <=> Iminoaspartate + Hydrogen peroxide (R00481, EC 1.4.3.16). Catalysed by L-aspartate oxidase: QA635_20625. Alternatively: L-Aspartate + NAD+ <=> Iminoaspartate + NADH + H+ (R07410, EC 1.4.1.21). Catalysed by aspartate dehydrogenase: QA635_31055. Alternatively: L-Aspartate + NADP+ <=> Iminoaspartate + NADPH + H+ (R07407, EC 1.4.1.21). Catalysed by aspartate dehydrogenase: QA635_31055.
2) Iminoaspartate <=> Quinolinate. Quinolinate + 2 H2O + Orthophosphate <=> Iminoaspartate + Glycerone phosphate (R04292, EC 2.5.1.72). Catalysed by quinolinate synthase: nadA (QA635_20630).
3) Quinolinate <=> Nicotinate D-ribonucleotide. Nicotinate D-ribonucleotide + Diphosphate + CO2 <=> Quinolinate + 5-Phospho-alpha-D-ribose 1-diphosphate (R03348, EC 2.4.2.19). Catalysed by nicotinate-nucleotide pyrophosphorylase (carboxylating): nadC (QA635_20620).
4) Nicotinate D-ribonucleotide <=> Deamino-NAD+. ATP + Nicotinate D-ribonucleotide <=> Diphosphate + Deamino-NAD+ (R03005, EC 2.7.7.18). Catalysed by nicotinate-nucleotide adenylyltransferase: QA635_02280.
5) Deamino-NAD+ <=> NAD+. ATP + Deamino-NAD+ + Ammonia <=> AMP + Diphosphate + NAD+ (R00189, EC 6.3.1.5). Catalysed by NAD+ synthase: QA635_25860.

UDP-MurNAc biosynthesis, Fru-6P => UDP-MurNAc (module M00995, complete in this genome):
1) D-Fructose 6-phosphate <=> D-Glucosamine 6-phosphate. L-Glutamine + D-Fructose 6-phosphate <=> L-Glutamate + D-Glucosamine 6-phosphate (R00768, EC 2.6.1.16). Catalysed by glutamine---fructose-6-phosphate transaminase (isomerizing): QA635_14305, glmS (QA635_22470), glmS (QA635_34915).
2) D-Glucosamine 6-phosphate <=> alpha-D-Glucosamine 1-phosphate. alpha-D-Glucosamine 1-phosphate <=> D-Glucosamine 6-phosphate (R02060, EC 5.4.2.10). Catalysed by phosphoglucosamine mutase: glmM (QA635_07025).
3) alpha-D-Glucosamine 1-phosphate <=> N-Acetyl-alpha-D-glucosamine 1-phosphate. Acetyl-CoA + alpha-D-Glucosamine 1-phosphate <=> CoA + N-Acetyl-alpha-D-glucosamine 1-phosphate (R05332, EC 2.3.1.157). Catalysed by bifunctional UDP-N-acetylglucosamine pyrophosphorylase / glucosamine-1-phosphate N-acetyltransferase: glmU (QA635_22510).
4) N-Acetyl-alpha-D-glucosamine 1-phosphate <=> UDP-N-acetyl-alpha-D-glucosamine. UTP + N-Acetyl-alpha-D-glucosamine 1-phosphate <=> Diphosphate + UDP-N-acetyl-alpha-D-glucosamine (R00416, EC 2.7.7.23). Catalysed by bifunctional UDP-N-acetylglucosamine pyrophosphorylase / glucosamine-1-phosphate N-acetyltransferase: glmU.
5) UDP-N-acetyl-alpha-D-glucosamine <=> UDP-N-acetyl-3-(1-carboxyvinyl)-D-glucosamine. Phosphoenolpyruvate + UDP-N-acetyl-alpha-D-glucosamine <=> UDP-N-acetyl-3-(1-carboxyvinyl)-D-glucosamine + Orthophosphate (R00660, EC 2.5.1.7). Catalysed by UDP-N-acetylglucosamine 1-carboxyvinyltransferase: murA (QA635_00030).
6) UDP-N-acetyl-3-(1-carboxyvinyl)-D-glucosamine <=> UDP-N-acetylmuramate. UDP-N-acetylmuramate + NAD+ <=> UDP-N-acetyl-3-(1-carboxyvinyl)-D-glucosamine + NADH + H+ (R03191, EC 1.3.1.98). Catalysed by UDP-N-acetylmuramate dehydrogenase: murB (QA635_13495). Alternatively: UDP-N-acetylmuramate + NADP+ <=> UDP-N-acetyl-3-(1-carboxyvinyl)-D-glucosamine + NADPH + H+ (R03192, EC 1.3.1.98). Catalysed by UDP-N-acetylmuramate dehydrogenase: murB.

Tryptophan biosynthesis, chorismate => tryptophan (module M00023, complete in this genome):
1) Chorismate <=> Anthranilate. Chorismate + Ammonia <=> Anthranilate + Pyruvate + H2O (R00985, EC 4.1.3.27). Catalysed by anthranilate synthase: QA635_10490. Alternatively: Chorismate + L-Glutamine <=> Anthranilate + Pyruvate + L-Glutamate (R00986, EC 4.1.3.27). Catalysed by anthranilate synthase: QA635_10490.
2) Anthranilate <=> N-(5-Phospho-D-ribosyl)anthranilate. N-(5-Phospho-D-ribosyl)anthranilate + Diphosphate <=> Anthranilate + 5-Phospho-alpha-D-ribose 1-diphosphate (R01073, EC 2.4.2.18). Catalysed by anthranilate phosphoribosyltransferase: trpD (QA635_21340), trpD (QA635_32155).
3) N-(5-Phospho-D-ribosyl)anthranilate <=> 1-(2-Carboxyphenylamino)-1-deoxy-D-ribulose 5-phosphate (R03509, EC 5.3.1.24). Catalysed by phosphoribosylanthranilate isomerase: QA635_00450.
4) 1-(2-Carboxyphenylamino)-1-deoxy-D-ribulose 5-phosphate <=> Indoleglycerol phosphate. 1-(2-Carboxyphenylamino)-1-deoxy-D-ribulose 5-phosphate <=> Indoleglycerol phosphate + CO2 + H2O (R03508, EC 4.1.1.48). Catalysed by indole-3-glycerol phosphate synthase: trpC (QA635_21335).
5) Indoleglycerol phosphate <=> L-Tryptophan. L-Serine + Indoleglycerol phosphate <=> L-Tryptophan + D-Glyceraldehyde 3-phosphate + H2O (R02722, EC 4.2.1.20). Catalysed by tryptophan synthase alpha chain: trpA (QA635_00440); tryptophan synthase beta chain: trpB (QA635_00445).

Ornithine biosynthesis, glutamate => ornithine (module M00028, complete in this genome):
1) L-Glutamate <=> N-Acetyl-L-glutamate. Acetyl-CoA + L-Glutamate <=> CoA + N-Acetyl-L-glutamate (R00259, EC 2.3.1.1). Catalysed by glutamate N-acetyltransferase / amino-acid N-acetyltransferase: argJ (QA635_40715).
2) N-Acetyl-L-glutamate <=> N-Acetyl-L-glutamate 5-phosphate. ATP + N-Acetyl-L-glutamate <=> ADP + N-Acetyl-L-glutamate 5-phosphate (R02649, EC 2.7.2.8). Catalysed by acetylglutamate kinase: argB (QA635_03630).
3) N-Acetyl-L-glutamate 5-phosphate <=> N-Acetyl-L-glutamate 5-semialdehyde. N-Acetyl-L-glutamate 5-semialdehyde + Orthophosphate + NADP+ <=> N-Acetyl-L-glutamate 5-phosphate + NADPH + H+ (R03443, EC 1.2.1.38). Catalysed by N-acetyl-gamma-glutamyl-phosphate reductase: argC (QA635_23305), argC (QA635_23310).
4) N-Acetyl-L-glutamate 5-semialdehyde <=> N-Acetylornithine. N-Acetylornithine + 2-Oxoglutarate <=> N-Acetyl-L-glutamate 5-semialdehyde + L-Glutamate (R02283, EC 2.6.1.11). Catalysed by acetylornithine/N-succinyldiaminopimelate aminotransferase: QA635_04945, QA635_22355.
5) N-Acetylornithine <=> L-Ornithine. N-Acetylornithine + H2O <=> Acetate + L-Ornithine (R00669, EC 3.5.1.16). Catalysed by acetylornithine deacetylase: QA635_02630, argE (QA635_18515), QA635_24140. Alternatively: N-Acetylornithine + L-Glutamate <=> L-Ornithine + N-Acetyl-L-glutamate (R02282, EC 2.3.1.35). Catalysed by glutamate N-acetyltransferase / amino-acid N-acetyltransferase: argJ.

Threonine biosynthesis, aspartate => homoserine => threonine (module M00018, complete in this genome):
1) L-Aspartate <=> 4-Phospho-L-aspartate. Reaction R00480 (QA635_17640, QA635_40775), as in step 1 of module M00016.
2) 4-Phospho-L-aspartate <=> L-Aspartate 4-semialdehyde. Reaction R02291 (QA635_01915, QA635_22690), as in step 2 of module M00016.
3) L-Aspartate 4-semialdehyde <=> L-Homoserine. L-Homoserine + NAD+ <=> L-Aspartate 4-semialdehyde + NADH + H+ (R01773, EC 1.1.1.3). Catalysed by homoserine dehydrogenase: QA635_23275. Alternatively: L-Homoserine + NADP+ <=> L-Aspartate 4-semialdehyde + NADPH + H+ (R01775, EC 1.1.1.3). Catalysed by homoserine dehydrogenase: QA635_23275.
4) L-Homoserine <=> O-Phospho-L-homoserine. ATP + L-Homoserine <=> ADP + O-Phospho-L-homoserine (R01771, EC 2.7.1.39). Catalysed by homoserine kinase type II: QA635_37680.
5) O-Phospho-L-homoserine <=> L-Threonine. O-Phospho-L-homoserine + H2O <=> L-Threonine + Orthophosphate (R01466, EC 4.2.3.1). Catalysed by threonine synthase: QA635_02430, thrC (QA635_05005), QA635_21480.

Trehalose biosynthesis, D-glucose-1P => trehalose (module M00565, complete in this genome):
1) D-Glucose 1-phosphate <=> ADP-glucose. ATP + D-Glucose 1-phosphate <=> Diphosphate + ADP-glucose (R00948, EC 2.7.7.27). Catalysed by glucose-1-phosphate adenylyltransferase: glgC (QA635_31200).
2) ADP-glucose <=> Amylose. ADP-glucose + Amylose <=> ADP + Amylose (R02421, EC 2.4.1.21). Catalysed by starch synthase: glgA (QA635_29535), glgA (QA635_31205).
3) Amylose <=> Starch (R02110, EC 2.4.1.18). Catalysed by 1,4-alpha-glucan branching enzyme: glgB (QA635_12640).
4) Starch <=> Maltodextrin. Starch + n H2O <=> (n+1) Maltodextrin (R11261, EC 3.2.1.68). Catalysed by isoamylase: glgX (QA635_03865), glgX (QA635_12635).
5) Maltodextrin <=> 1-alpha-D-[(1->4)-alpha-D-Glucosyl](n-1)-alpha-D-glucopyranoside (R01824, EC 5.4.99.15). Catalysed by (1->4)-alpha-D-glucan 1-alpha-D-glucosylmutase: treY (QA635_12625).
6) 1-alpha-D-[(1->4)-alpha-D-Glucosyl](n-1)-alpha-D-glucopyranoside <=> alpha,alpha-Trehalose. 1-alpha-D-[(1->4)-alpha-D-Glucosyl](n-1)-alpha-D-glucopyranoside + H2O <=> alpha,alpha-Trehalose + Maltodextrin (R11256, EC 3.2.1.141). Catalysed by maltooligosyltrehalose trehalohydrolase: treZ (QA635_12630).

Pyrimidine deoxyribonucleotide biosynthesis, UDP => dTTP (module M00938, complete in this genome):
1) UDP <=> dUDP. Reaction R02018 (QA635_23735, QA635_34435, QA635_34430), as in step 7 of module M00053.
2) dUDP <=> dUTP. Reaction R02331 (ndk), as in step 8 of module M00053.
3) dUTP <=> dUMP. dUTP + H2O <=> dUMP + Diphosphate (R02100, EC 3.6.1.23). Catalysed by dUTP diphosphatase: dut (QA635_00370).
4) dUMP <=> dTMP. dUMP + 5,10-Methylenetetrahydrofolate <=> Dihydrofolate + dTMP (R02101, EC 2.1.1.45). Catalysed by thymidylate synthase: QA635_13810.
5) dTMP <=> dTDP. ATP + dTMP <=> ADP + dTDP (R02094, EC 2.7.4.9). Catalysed by dTMP kinase: tmk (QA635_22070).
6) dTDP <=> dTTP. ATP + dTDP <=> ADP + dTTP (R02093, EC 2.7.4.6). Catalysed by nucleoside-diphosphate kinase: ndk.

Adenine ribonucleotide degradation, AMP => Urate (module M00958, complete in this genome):
1) AMP <=> IMP. Reaction R00181. No gene is listed for this step.
2) IMP <=> Inosine. IMP + H2O <=> Inosine + Orthophosphate (R01126, EC 3.1.3.5). Catalysed by 5'-nucleotidase: QA635_30730; 5'/3'-nucleotidase: surE (QA635_22920).
3) From the substrate of step 1: AMP <=> Adenosine. AMP + H2O <=> Adenosine + Orthophosphate (R00183, EC 3.1.3.5). Catalysed by 5'-nucleotidase: QA635_30730; 5'/3'-nucleotidase: surE.
4) Adenosine <=> Inosine. Adenosine + H2O <=> Inosine + Ammonia (R01560, EC 3.5.4.4). Catalysed by purine-nucleoside/S-methyl-5'-thioadenosine phosphorylase / adenosine deaminase: pgeF (QA635_35765).
5) Inosine <=> Hypoxanthine. Inosine + Orthophosphate <=> Hypoxanthine + alpha-D-Ribose 1-phosphate (R01863, EC 2.4.2.1). Catalysed by purine-nucleoside/S-methyl-5'-thioadenosine phosphorylase / adenosine deaminase: pgeF.
6) Hypoxanthine <=> Xanthine. Hypoxanthine + NAD+ + H2O <=> Xanthine + NADH + H+ (R01768, EC 1.17.1.4). Catalysed by xanthine dehydrogenase YagR molybdenum-binding subunit: QA635_11950, QA635_30710; xanthine dehydrogenase YagS FAD-binding subunit: QA635_11945, QA635_30715, QA635_35560; xanthine dehydrogenase YagT iron-sulfur-binding subunit: QA635_11940, paoA (QA635_30720).
7) Xanthine <=> Urate. Xanthine + NAD+ + H2O <=> Urate + NADH + H+ (R02103, EC 1.17.1.4). Catalysed by xanthine dehydrogenase YagR molybdenum-binding subunit: QA635_11950, QA635_30710; xanthine dehydrogenase YagS FAD-binding subunit: QA635_11945, QA635_30715, QA635_35560; xanthine dehydrogenase YagT iron-sulfur-binding subunit: QA635_11940, paoA.

Guanine ribonucleotide biosynthesis, IMP => GDP,GTP (module M00050, complete in this genome):
1) IMP <=> Xanthosine 5'-phosphate. IMP + NAD+ + H2O <=> Xanthosine 5'-phosphate + NADH + H+ (R01130, EC 1.1.1.205). Catalysed by IMP dehydrogenase: guaB (QA635_25135).
2) Xanthosine 5'-phosphate <=> GMP. ATP + Xanthosine 5'-phosphate + Ammonia <=> AMP + Diphosphate + GMP (R01230, EC 6.3.5.2). Catalysed by GMP synthase (glutamine-hydrolysing): QA635_01560, guaA (QA635_25045). Alternatively: ATP + Xanthosine 5'-phosphate + L-Glutamine + H2O <=> AMP + Diphosphate + GMP + L-Glutamate (R01231, EC 6.3.5.2). Catalysed by GMP synthase (glutamine-hydrolysing): QA635_01560, guaA.
3) GMP <=> GDP. ATP + GMP <=> ADP + GDP (R00332, EC 2.7.4.8). Catalysed by guanylate kinase: gmk (QA635_24405).
4) GDP <=> GTP. ATP + GDP <=> ADP + GTP (R00330, EC 2.7.4.6). Catalysed by nucleoside-diphosphate kinase: ndk.

Pyrimidine ribonucleotide biosynthesis, UMP => UDP/UTP,CDP/CTP (module M00052, complete in this genome):
1) UMP <=> UDP. ATP + UMP <=> ADP + UDP (R00158, EC 2.7.4.22). Catalysed by uridylate kinase: pyrH (QA635_21140).
2) UDP <=> UTP. ATP + UDP <=> ADP + UTP (R00156, EC 2.7.4.6). Catalysed by nucleoside-diphosphate kinase: ndk.
3) UTP <=> CTP. ATP + UTP + Ammonia <=> ADP + Orthophosphate + CTP (R00571, EC 6.3.4.2). Catalysed by CTP synthase: QA635_21370. Alternatively: ATP + UTP + L-Glutamine + H2O <=> ADP + Orthophosphate + CTP + L-Glutamate (R00573, EC 6.3.4.2). Catalysed by CTP synthase: QA635_21370.
4) CTP <=> CDP. ATP + CDP <=> ADP + CTP (R00570, EC 2.7.4.6). Catalysed by nucleoside-diphosphate kinase: ndk.

Ectoine biosynthesis, aspartate => ectoine (module M00033, complete in this genome):
1) L-Aspartate <=> 4-Phospho-L-aspartate. Reaction R00480 (QA635_17640, QA635_40775), as in step 1 of module M00016.
2) 4-Phospho-L-aspartate <=> L-Aspartate 4-semialdehyde. Reaction R02291 (QA635_01915, QA635_22690), as in step 2 of module M00016.
3) L-Aspartate 4-semialdehyde <=> L-2,4-Diaminobutanoate. L-Glutamate + L-Aspartate 4-semialdehyde <=> 2-Oxoglutarate + L-2,4-Diaminobutanoate (R06977, EC 2.6.1.76). Catalysed by diaminobutyrate-2-oxoglutarate transaminase: ectB (QA635_05225), ectB (QA635_33605), QA635_33955; L-2,4-diaminobutyrate transaminase: QA635_33715.
4) L-2,4-Diaminobutanoate <=> N(gamma)-Acetyldiaminobutyrate. L-2,4-Diaminobutanoate + Acetyl-CoA <=> N(gamma)-Acetyldiaminobutyrate + CoA (R06978, EC 2.3.1.178). Catalysed by L-2,4-diaminobutyric acid acetyltransferase: ectA (QA635_05230).
5) N(gamma)-Acetyldiaminobutyrate <=> Ectoine. N(gamma)-Acetyldiaminobutyrate <=> H2O + Ectoine (R06979, EC 4.2.1.108). Catalysed by L-ectoine synthase: QA635_05220.

Tyrosine degradation, tyrosine => homogentisate (module M00044, complete in this genome):
1) L-Tyrosine <=> 3-(4-Hydroxyphenyl)pyruvate. L-Tyrosine + 2-Oxoglutarate <=> 3-(4-Hydroxyphenyl)pyruvate + L-Glutamate (R00734, EC 2.6.1.1, 2.6.1.57, 2.6.1.9). Catalysed by aspartate aminotransferase: QA635_04365, QA635_05775, QA635_06965; histidinol-phosphate aminotransferase: hisC; aromatic-amino-acid transaminase: QA635_34110.
2) 3-(4-Hydroxyphenyl)pyruvate <=> Homogentisate. 3-(4-Hydroxyphenyl)pyruvate + Oxygen <=> Homogentisate + CO2 (R02521, EC 1.13.11.27). Catalysed by 4-hydroxyphenylpyruvate dioxygenase: hppD (QA635_02710).
3) Homogentisate <=> 4-Maleylacetoacetate. Homogentisate + Oxygen <=> 4-Maleylacetoacetate (R02519, EC 1.13.11.5). Catalysed by homogentisate 1,2-dioxygenase: hmgA (QA635_02690).
4) 4-Maleylacetoacetate <=> 4-Fumarylacetoacetate (R03181, EC 5.2.1.2). Catalysed by maleylacetoacetate isomerase: maiA (QA635_38340), maiA (QA635_40135).
5) 4-Fumarylacetoacetate <=> Acetoacetate + Fumarate. Acetoacetate + Fumarate <=> 4-Fumarylacetoacetate + H2O (R01364, EC 3.7.1.2). Catalysed by fumarylacetoacetase: fahA (QA635_02695), fahA (QA635_14475).

Pantothenate biosynthesis, valine/L-aspartate => pantothenate (module M00119, complete in this genome):
1) L-Valine <=> 3-Methyl-2-oxobutanoic acid. Reaction R01214 (QA635_35820), as in step 5 of module M00019.
2) 3-Methyl-2-oxobutanoic acid <=> 2-Dehydropantoate. 5,10-Methylenetetrahydrofolate + 3-Methyl-2-oxobutanoic acid + H2O <=> Tetrahydrofolate + 2-Dehydropantoate (R01226, EC 2.1.2.11). Catalysed by 3-methyl-2-oxobutanoate hydroxymethyltransferase: panB (QA635_24610).
3) 2-Dehydropantoate <=> (R)-Pantoate. (R)-Pantoate + NADP+ <=> 2-Dehydropantoate + NADPH + H+ (R02472, EC 1.1.1.169). Catalysed by 2-dehydropantoate 2-reductase: panE (QA635_01360), QA635_14005, QA635_17430, QA635_26500, QA635_27365, QA635_38705, QA635_40180, QA635_40280.
4) New starting compound: L-Aspartate <=> beta-Alanine. L-Aspartate <=> beta-Alanine + CO2 (R00489, EC 4.1.1.11). Catalysed by aspartate 1-decarboxylase: QA635_23790.
5) (R)-Pantoate + beta-Alanine <=> Pantothenate. ATP + (R)-Pantoate + beta-Alanine <=> AMP + Diphosphate + Pantothenate (R02473, EC 6.3.2.1). Catalysed by pantoate--beta-alanine ligase: panC (QA635_19730).

Coenzyme A biosynthesis, pantothenate => CoA (module M00120, complete in this genome):
1) Pantothenate <=> D-4'-Phosphopantothenate. ATP + Pantothenate <=> ADP + D-4'-Phosphopantothenate (R03018, EC 2.7.1.33). Catalysed by type I pantothenate kinase: coaA (QA635_00975), coaA (QA635_17705).
2) D-4'-Phosphopantothenate <=> (R)-4'-Phosphopantothenoyl-L-cysteine. CTP + D-4'-Phosphopantothenate + L-Cysteine <=> CMP + Diphosphate + (R)-4'-Phosphopantothenoyl-L-cysteine (R04231, EC 6.3.2.5). Catalysed by phosphopantothenoylcysteine decarboxylase / phosphopantothenate---cysteine ligase: coaBC (QA635_00365).
3) (R)-4'-Phosphopantothenoyl-L-cysteine <=> Pantetheine 4'-phosphate. (R)-4'-Phosphopantothenoyl-L-cysteine <=> Pantetheine 4'-phosphate + CO2 (R03269, EC 4.1.1.36). Catalysed by phosphopantothenoylcysteine decarboxylase / phosphopantothenate---cysteine ligase: coaBC.
4) Pantetheine 4'-phosphate <=> Dephospho-CoA. ATP + Pantetheine 4'-phosphate <=> Diphosphate + Dephospho-CoA (R03035, EC 2.7.7.3). Catalysed by pantetheine-phosphate adenylyltransferase: coaD (QA635_22715).
5) Dephospho-CoA <=> CoA. ATP + Dephospho-CoA <=> ADP + CoA (R00130, EC 2.7.1.24). Catalysed by dephospho-CoA kinase: coaE (QA635_01060).

Biotin biosynthesis, pimeloyl-ACP/CoA => biotin (module M00123, complete in this genome):
1) Pimeloyl-[acyl-carrier protein] <=> 8-Amino-7-oxononanoate. Pimeloyl-[acyl-carrier protein] + L-Alanine <=> 8-Amino-7-oxononanoate + Acyl-carrier protein + CO2 (R10124, EC 2.3.1.47). Catalysed by 8-amino-7-oxononanoate synthase: QA635_31975, QA635_41375.
2) New starting compound: Pimeloyl-CoA <=> 8-Amino-7-oxononanoate. Pimeloyl-CoA + L-Alanine <=> 8-Amino-7-oxononanoate + CoA + CO2 (R03210, EC 2.3.1.47). Catalysed by 8-amino-7-oxononanoate synthase: QA635_31975, QA635_41375.
3) 8-Amino-7-oxononanoate <=> 7,8-Diaminononanoate. S-Adenosyl-L-methionine + 8-Amino-7-oxononanoate <=> S-Adenosyl-4-methylthio-2-oxobutanoate + 7,8-Diaminononanoate (R03231, EC 2.6.1.62). Catalysed by adenosylmethionine---8-amino-7-oxononanoate aminotransferase: QA635_41365.
4) 7,8-Diaminononanoate <=> Dethiobiotin. ATP + 7,8-Diaminononanoate + CO2 <=> ADP + Orthophosphate + Dethiobiotin (R03182, EC 6.3.3.3). Catalysed by dethiobiotin synthetase: QA635_34050, bioD (QA635_41370).
5) Dethiobiotin <=> Biotin. Dethiobiotin + Sulfur donor + 2 S-Adenosyl-L-methionine + 2 e- + 2 H+ <=> Biotin + 2 L-Methionine + 2 5'-Deoxyadenosine (R01078, EC 2.8.1.6). Catalysed by biotin synthase: bioB (QA635_41380).

Molybdenum cofactor biosynthesis, GTP => molybdenum cofactor (module M00880, complete in this genome):
1) GTP <=> (8S)-3',8-Cyclo-7,8-dihydroguanosine 5'-triphosphate. GTP + S-Adenosyl-L-methionine + Reduced acceptor <=> (8S)-3',8-Cyclo-7,8-dihydroguanosine 5'-triphosphate + 5'-Deoxyadenosine + L-Methionine + Acceptor (R09394, EC 4.1.99.22). Catalysed by GTP 3',8-cyclase: moaA (QA635_25920).
2) (8S)-3',8-Cyclo-7,8-dihydroguanosine 5'-triphosphate <=> Precursor Z. (8S)-3',8-Cyclo-7,8-dihydroguanosine 5'-triphosphate + H2O <=> Precursor Z + Diphosphate (R11372, EC 4.6.1.17). Catalysed by cyclic pyranopterin monophosphate synthase: moaC (QA635_21330).
3) Precursor Z <=> Molybdopterin. Precursor Z + 2 Thiocarboxy-[sulfur-carrier protein] <=> Molybdopterin + 2 Sulfur-carrier protein (R09395, EC 2.8.1.12). Catalysed by molybdopterin synthase catalytic subunit: QA635_35895.
4) Molybdopterin <=> Adenylated molybdopterin. ATP + Molybdopterin <=> Diphosphate + Adenylated molybdopterin (R09726, EC 2.7.7.75). Catalysed by molybdopterin adenylyltransferase: moaB (QA635_10590).
5) Adenylated molybdopterin <=> Molybdoenzyme molybdenum cofactor. Adenylated molybdopterin + Molybdate <=> Molybdoenzyme molybdenum cofactor + AMP + H2O (R09735, EC 2.10.1.1). Catalysed by molybdopterin molybdotransferase: QA635_12480, QA635_14130, QA635_21265.

UDP-ManNAc3NAcA biosynthesis, UDP-GlcNAc => UDP-ManNAc3NAcA (module M01035, complete in this genome):
1) UDP-N-acetyl-alpha-D-glucosamine <=> UDP-N-acetyl-2-amino-2-deoxy-D-glucuronate. UDP-N-acetyl-alpha-D-glucosamine + 2 NAD+ + H2O <=> UDP-N-acetyl-2-amino-2-deoxy-D-glucuronate + 2 NADH + 2 H+ (R00421, EC 1.1.1.136). Catalysed by UDP-N-acetyl-D-glucosamine dehydrogenase: QA635_15610.
2) UDP-N-acetyl-2-amino-2-deoxy-D-glucuronate <=> UDP-2-acetamido-2-deoxy-alpha-D-ribo-hex-3-uluronate. UDP-N-acetyl-2-amino-2-deoxy-D-glucuronate + NAD+ <=> UDP-2-acetamido-2-deoxy-alpha-D-ribo-hex-3-uluronate + NADH + H+ (R10140, EC 1.1.1.335). Catalysed by UDP-N-acetyl-2-amino-2-deoxyglucuronate dehydrogenase: QA635_15510; UDP-N-acetyl-2-amino-2-deoxyglucuronate dehydrogenase: QA635_15625.
3) UDP-2-acetamido-2-deoxy-alpha-D-ribo-hex-3-uluronate <=> UDP-2-acetamido-3-amino-2,3-dideoxy-alpha-D-glucuronate. UDP-2-acetamido-2-deoxy-alpha-D-ribo-hex-3-uluronate + L-Glutamate <=> UDP-2-acetamido-3-amino-2,3-dideoxy-alpha-D-glucuronate + 2-Oxoglutarate (R10141, EC 2.6.1.98). Catalysed by UDP-2-acetamido-2-deoxy-ribo-hexuluronate aminotransferase: QA635_15915.
4) UDP-2-acetamido-3-amino-2,3-dideoxy-alpha-D-glucuronate <=> UDP-2,3-diacetamido-2,3-dideoxy-alpha-D-glucuronate. Acetyl-CoA + UDP-2-acetamido-3-amino-2,3-dideoxy-alpha-D-glucuronate <=> CoA + UDP-2,3-diacetamido-2,3-dideoxy-alpha-D-glucuronate (R10100, EC 2.3.1.201). Catalysed by UDP-2-acetamido-3-amino-2,3-dideoxy-glucuronate N-acetyltransferase: QA635_15515.
5) UDP-2,3-diacetamido-2,3-dideoxy-alpha-D-glucuronate <=> UDP-2,3-diacetamido-2,3-dideoxy-alpha-D-mannuronate (R09600, EC 5.1.3.23). Catalysed by UDP-GlcNAc3NAcA epimerase: wecB (QA635_15605).

Adenine ribonucleotide biosynthesis, IMP => ADP,ATP (module M00049, complete in this genome):
1) IMP <=> N6-(1,2-Dicarboxyethyl)-AMP. GTP + IMP + L-Aspartate <=> GDP + Orthophosphate + N6-(1,2-Dicarboxyethyl)-AMP (R01135, EC 6.3.4.4). Catalysed by adenylosuccinate synthase: QA635_07260.
2) N6-(1,2-Dicarboxyethyl)-AMP <=> AMP. N6-(1,2-Dicarboxyethyl)-AMP <=> Fumarate + AMP (R01083, EC 4.3.2.2). Catalysed by adenylosuccinate lyase: purB.
3) AMP <=> ADP. ATP + AMP <=> 2 ADP (R00127, EC 2.7.4.3). Catalysed by adenylate kinase: QA635_18900.
4) ADP <=> ATP. ATP + NDP <=> ADP + Nucleoside triphosphate (R00331, EC 2.7.4.6). Catalysed by nucleoside-diphosphate kinase: ndk.

Assimilatory sulfate reduction, sulfate => H2S (module M00176, complete in this genome):
1) Sulfate <=> Adenylyl sulfate. ATP + Sulfate <=> Diphosphate + Adenylyl sulfate (R00529, EC 2.7.7.4). Catalysed by bifunctional enzyme CysN/CysC: cysN (QA635_31830), cysC (QA635_37925); sulfate adenylyltransferase subunit 2: cysD (QA635_31835), cysD (QA635_37920).
2) Adenylyl sulfate <=> 3'-Phosphoadenylyl sulfate. ATP + Adenylyl sulfate <=> ADP + 3'-Phosphoadenylyl sulfate (R00509, EC 2.7.1.25). Catalysed by bifunctional enzyme CysN/CysC: cysN, cysC.
3) 3'-Phosphoadenylyl sulfate <=> Sulfite. Thioredoxin + 3'-Phosphoadenylyl sulfate <=> Thioredoxin disulfide + Sulfite + Adenosine 3',5'-bisphosphate (R02021, EC 1.8.4.8). Catalysed by phosphoadenosine phosphosulfate reductase: QA635_37895.
4) Sulfite <=> Hydrogen sulfide. Hydrogen sulfide + 3 NADP+ + 3 H2O <=> Sulfite + 3 NADPH + 3 H+ (R00858, EC 1.8.1.2). Catalysed by sulfite reductase (NADPH) flavoprotein alpha-component: QA635_31340; sulfite reductase (NADPH) hemoprotein beta-component: QA635_37905.

Glycine cleavage system (module M00621, complete in this genome):
1) Glycine + Lipoylprotein <=> [Protein]-S8-aminomethyldihydrolipoyllysine + CO2 (R03425, EC 1.4.4.2). Catalysed by glycine cleavage system P protein (glycine dehydrogenase): gcvP (QA635_16665).
2) [Protein]-S8-aminomethyldihydrolipoyllysine + Tetrahydrofolate <=> Dihydrolipoylprotein + 5,10-Methylenetetrahydrofolate + Ammonia (R04125, EC 2.1.2.10). Catalysed by glycine cleavage system T protein (aminomethyltransferase): gcvT (QA635_16675).
3) Dihydrolipoylprotein <=> Lipoylprotein. Dihydrolipoylprotein + NAD+ <=> Lipoylprotein + NADH + H+ (R03815, EC 1.8.1.4). Catalysed by dihydrolipoyl dehydrogenase: lpdA.
4) From the substrate of step 2: Glycine + Tetrahydrofolate <=> Ammonia + 5,10-Methylenetetrahydrofolate. Glycine + Tetrahydrofolate + NAD+ <=> 5,10-Methylenetetrahydrofolate + Ammonia + CO2 + NADH + H+ (R01221, EC 1.4.1.27). Catalysed by glycine cleavage system P protein (glycine dehydrogenase): gcvP; dihydrolipoyl dehydrogenase: lpdA; glycine cleavage system T protein (aminomethyltransferase): gcvT; glycine cleavage system H protein: gcvH (QA635_16670).

Catechol ortho-cleavage, catechol => 3-oxoadipate (module M00568, complete in this genome):
1) Catechol <=> cis,cis-Muconate. Catechol + Oxygen <=> cis,cis-Muconate (R00817, EC 1.13.11.1). Catalysed by catechol 1,2-dioxygenase: QA635_26015.
2) cis,cis-Muconate <=> (S)-5-Oxo-2,5-dihydrofuran-2-acetate (R06989, EC 5.5.1.1). Catalysed by muconate cycloisomerase: QA635_26020.
3) (S)-5-Oxo-2,5-dihydrofuran-2-acetate <=> 2-Oxo-2,3-dihydrofuran-5-acetate (R06990, EC 5.3.3.4). Catalysed by muconolactone D-isomerase: catC (QA635_25995).
4) 2-Oxo-2,3-dihydrofuran-5-acetate <=> 3-Oxoadipate. 2-Oxo-2,3-dihydrofuran-5-acetate + H2O <=> 3-Oxoadipate (R02991, EC 3.1.1.24). Catalysed by 3-oxoadipate enol-lactonase: pcaD (QA635_17110), QA635_23840.

Leucine biosynthesis, 2-oxoisovalerate => 2-oxoisocaproate (module M00432, complete in this genome):
1) 3-Methyl-2-oxobutanoic acid + Acetyl-CoA <=> alpha-Isopropylmalate. alpha-Isopropylmalate + CoA <=> Acetyl-CoA + 3-Methyl-2-oxobutanoic acid + H2O (R01213, EC 2.3.3.13). Catalysed by 2-isopropylmalate synthase: QA635_14100, cimA (QA635_25835).
2) alpha-Isopropylmalate => (2R,3S)-3-Isopropylmalate. alpha-Isopropylmalate <=> 2-Isopropylmaleate + H2O (R03968, EC 4.2.1.33). Catalysed by 3-isopropylmalate/(R)-2-methylmalate dehydratase large subunit: leuC (QA635_01980), leuC (QA635_09875); 3-isopropylmalate/(R)-2-methylmalate dehydratase small subunit: leuD (QA635_01940), leuD (QA635_09880). Then: (2R,3S)-3-Isopropylmalate <=> 2-Isopropylmaleate + H2O (R04001, EC 4.2.1.33). Catalysed by 3-isopropylmalate/(R)-2-methylmalate dehydratase large subunit: leuC; 3-isopropylmalate/(R)-2-methylmalate dehydratase small subunit: leuD.
3) (2R,3S)-3-Isopropylmalate <=> 4-Methyl-2-oxopentanoate. (2R,3S)-3-Isopropylmalate + NAD+ <=> (2S)-2-Isopropyl-3-oxosuccinate + NADH + H+ (R04426, EC 1.1.1.85). Catalysed by 3-isopropylmalate dehydrogenase: leuB (QA635_01895), leuB (QA635_09885), QA635_29495. Then: 4-Methyl-2-oxopentanoate + CO2 <=> (2S)-2-Isopropyl-3-oxosuccinate (R01652). Non-enzymatic.

Fatty acid biosynthesis, initiation (module M00082, complete in this genome):
1) Acetyl-CoA <=> Malonyl-CoA. ATP + Acetyl-CoA + HCO3- <=> ADP + Orthophosphate + Malonyl-CoA (R00742, EC 6.4.1.2). Catalysed by acetyl-CoA carboxylase, biotin carboxylase subunit: accC (QA635_23600), QA635_26405; acetyl-CoA carboxylase carboxyl transferase subunit alpha: QA635_40615; acetyl-CoA carboxylase carboxyl transferase subunit beta: accD (QA635_00435); acetyl-CoA carboxylase biotin carboxyl carrier protein: accB (QA635_23595); acetyl-CoA/propionyl-CoA/long-chain acyl-CoA carboxylase, biotin carboxylase, biotin carboxyl carrier protein: QA635_32140.
2) Malonyl-CoA <=> Malonyl-[acyl-carrier protein]. Malonyl-CoA + Acyl-carrier protein <=> CoA + Malonyl-[acyl-carrier protein] (R01626, EC 2.3.1.39). Catalysed by [acyl-carrier-protein] S-malonyltransferase: fabD (QA635_24435).
3) From the substrate of step 1: Acetyl-CoA <=> Acetyl-[acyl-carrier protein]. Reaction R01624. No gene is listed for this step.
4) Acetyl-[acyl-carrier protein] + Malonyl-[acyl-carrier protein] <=> Acetoacetyl-[acp]. Reaction R04355 (fabB, fabF, QA635_25625, QA635_25630), as in step 1 of module M00083.
* Alternative to steps 3-4: Acetyl-CoA + Malonyl-[acyl-carrier protein] <=> Acetoacetyl-[acp]. Acetyl-CoA + Malonyl-[acyl-carrier protein] <=> Acetoacetyl-[acp] + CoA + CO2 (R10707, EC 2.3.1.180). Catalysed by 3-oxoacyl-[acyl-carrier-protein] synthase III: QA635_20460.

dTDP-L-Rha biosynthesis, Glc-1P => dTDP-L-Rha (module M00793, complete in this genome):
1) D-Glucose 1-phosphate <=> dTDP-glucose. dTTP + D-Glucose 1-phosphate <=> Diphosphate + dTDP-glucose (R02328, EC 2.7.7.24). Catalysed by glucose-1-phosphate thymidylyltransferase: rfbA (QA635_27755).
2) dTDP-glucose <=> dTDP-4-oxo-6-deoxy-D-glucose. dTDP-glucose <=> dTDP-4-oxo-6-deoxy-D-glucose + H2O (R06513, EC 4.2.1.46). Catalysed by dTDP-glucose 4,6-dehydratase: rfbB (QA635_27760).
3) dTDP-4-oxo-6-deoxy-D-glucose <=> dTDP-4-dehydro-beta-L-rhamnose (R06514, EC 5.1.3.13). Catalysed by dTDP-4-dehydrorhamnose 3,5-epimerase: rfbC (QA635_09360), rfbC (QA635_27750).
4) dTDP-4-dehydro-beta-L-rhamnose <=> dTDP-L-rhamnose. dTDP-L-rhamnose + NADP+ <=> dTDP-4-dehydro-beta-L-rhamnose + NADPH + H+ (R02777, EC 1.1.1.133). Catalysed by dTDP-4-dehydrorhamnose reductase: rfbD (QA635_27745).

Lipoic acid biosynthesis, plants and bacteria, octanoyl-ACP => dihydrolipoyl-E2/H (module M00881, complete in this genome):
1) Octanoyl-[acp] <=> [Lipoyl-carrier protein E2]-N6-octanoyl-L-lysine. Octanoyl-[acp] + Lipoyl-carrier protein E2 <=> [Lipoyl-carrier protein E2]-N6-octanoyl-L-lysine + Acyl-carrier protein (R12427, EC 2.3.1.181). Catalysed by lipoyl(octanoyl) transferase: lipB (QA635_19470).
2) [Lipoyl-carrier protein E2]-N6-octanoyl-L-lysine <=> Enzyme N6-(dihydrolipoyl)lysine. [Lipoyl-carrier protein E2]-N6-octanoyl-L-lysine + [Fe-S] cluster scaffold protein carrying a [4Fe-4S]2+ cluster + 2 S-Adenosyl-L-methionine + 2 Reduced [2Fe-2S] ferredoxin + 8 H+ <=> Enzyme N6-(dihydrolipoyl)lysine + [Fe-S] cluster scaffold protein + 2 Hydrogen sulfide + 4 Fe2+ + 2 L-Methionine + 2 5'-Deoxyadenosine + 2 Oxidized [2Fe-2S] ferredoxin (R12423, EC 2.8.1.8). Catalysed by lipoyl synthase: lipA (QA635_21800).
3) From the substrate of step 1: Octanoyl-[acp] <=> [Glycine cleavage system H]-N6-octanoyl-L-lysine. Octanoyl-[acp] + Glycine cleavage system H <=> [Glycine cleavage system H]-N6-octanoyl-L-lysine + Acyl-carrier protein (R12428, EC 2.3.1.181). Catalysed by lipoyl(octanoyl) transferase: lipB.
4) [Glycine cleavage system H]-N6-octanoyl-L-lysine <=> Dihydrolipoylprotein. [Glycine cleavage system H]-N6-octanoyl-L-lysine + [Fe-S] cluster scaffold protein carrying a [4Fe-4S]2+ cluster + 2 S-Adenosyl-L-methionine + 2 Reduced [2Fe-2S] ferredoxin + 8 H+ <=> Dihydrolipoylprotein + [Fe-S] cluster scaffold protein + 2 Hydrogen sulfide + 4 Fe2+ + 2 L-Methionine + 2 5'-Deoxyadenosine + 2 Oxidized [2Fe-2S] ferredoxin (R12424, EC 2.8.1.8). Catalysed by lipoyl synthase: lipA.

Serine biosynthesis, glycerate-3P => serine (module M00020, complete in this genome):
1) 3-Phospho-D-glycerate <=> 3-Phosphonooxypyruvate. 3-Phospho-D-glycerate + NAD+ <=> 3-Phosphonooxypyruvate + NADH + H+ (R01513, EC 1.1.1.95). Catalysed by D-3-phosphoglycerate dehydrogenase / 2-oxoglutarate reductase: serA (QA635_07065), QA635_07165, QA635_10130, QA635_12225, QA635_13695, QA635_22275, QA635_27330, QA635_28935, serA (QA635_31360).
2) 3-Phosphonooxypyruvate <=> O-Phospho-L-serine. O-Phospho-L-serine + 2-Oxoglutarate <=> 3-Phosphonooxypyruvate + L-Glutamate (R04173, EC 2.6.1.52). Catalysed by phosphoserine aminotransferase: QA635_07060.
3) O-Phospho-L-serine <=> L-Serine. O-Phospho-L-serine + H2O <=> L-Serine + Orthophosphate (R00582, EC 3.1.3.3). Catalysed by phosphoserine phosphatase: serB (QA635_13845).

Proline biosynthesis, glutamate => proline (module M00015, complete in this genome):
1) L-Glutamate <=> L-Glutamyl 5-phosphate. ATP + L-Glutamate <=> ADP + L-Glutamyl 5-phosphate (R00239, EC 2.7.2.11). Catalysed by glutamate 5-kinase: proB (QA635_02290).
